Cardiolipin Biosynthesis CL(16:0/16:0/16:1(9Z)/14:0) (SMP0676449)

Organism: Thermus thermophilus (strain ATCC 27634 / DSM 579 / HB8)
Category: Metabolite Pathway / Metabolic
Propagated by homology from SMP0641418

Description:
Phospholipids are membrane components in E. coli. The major phospholipids of E. coli are phosphatidylethanolamine, phosphatidylglycerol, and cardiolipin. All phospholipids contain sn-glycerol-3-phosphate esterified with fatty acids at the sn-1 and sn-2 positions. The reaction starts from a glycerone phosphate (dihydroxyacetone phosphate) produced in glycolysis. The glycerone phosphate is transformed into an sn-glycerol 3-phosphate (glycerol 3 phosphate) by NADPH-driven glycerol-3-phosphate dehydrogenase. sn-Glycerol 3-phosphate is transformed to a 1-acyl-sn-glycerol 3-phosphate (lysophosphatidic acid). This can be achieved by an sn-glycerol-3-phosphate acyltransferase that interacts either with a long-chain acyl-CoA or with an acyl-[acp]. The 1-acyl-sn-glycerol 3-phosphate is transformed into a 1,2-diacyl-sn-glycerol 3-phosphate (phosphatidic acid) through a 1-acylglycerol-3-phosphate O-acyltransferase. This compound is then converted into a CPD-diacylglycerol through a CTP phosphatidate cytididyltransferase. CPD-diacylglycerol can be transformed either into an L-1-phosphatidylserine or an L-1-phosphatidylglycerol-phosphate through a phosphatidylserine synthase or a phosphatidylglycerophosphate synthase, respectively. The L-1-phosphatidylserine transforms into L-1-phosphatidylethanolamine through a phosphatidylserine decarboxylase. On the other hand, L-1-phosphatidylglycerol-phosphate gets transformed into an L-1-phosphatidyl-glycerol through a phosphatidylglycerophosphatase. These 2 products combine to produce a cardiolipin and an ethanolamine. The L-1 phosphatidyl-glycerol can also interact with cardiolipin synthase resulting in a glycerol and a cardiolipin.